Acidaminococcus fermentans DSM 20731 (complicatedZ/CGP), a genome-scale metabolic model of Acidaminococcus fermentans DSM 20731: subsystems with one or two reactions (part 2 of 2)
The model file names no subsystems; reactions are grouped by the subsystem or pathway that their identifiers have in BiGG, VMH, KEGG or MetaCyc, so a group may be only a fragment of its pathway.

muropeptide degradation
- L-alanine-D-glutamate → L-alanine-L-glutamate in the cytosol. L-alanyl-gamma-glutamate epimerase, encoded by BN2154_RS00405.
- L-alanine-L-glutamate → L-alanine-D-glutamate in the cytosol. L-alanyl-gamma-glutamate epimerase, encoded by BN2154_RS00405.

kievitone detoxification
- Kievitone hydrate → H2O + Kievitone in the cytosol. Kievitone-hydrate hydro-lyase, encoded by HMPREF0015_RS07215.
- H2O + Kievitone → Kievitone hydrate in the cytosol. Kievitone-hydrate hydro-lyase, encoded by HMPREF0015_RS07215.

4-chlorocatechol degradation
- 3-Chloro-cis,cis-muconate + H+ → Hydrochloric Acid + 4-Carboxymethylenebut-2-en-4-olide in the cytosol. 3-Chloro-cis,cis-muconate cycloisomerisation, encoded by WP_004454701.1.
- Hydrochloric Acid + 4-Carboxymethylenebut-2-en-4-olide → 3-Chloro-cis,cis-muconate + H+ in the cytosol. 3-Chloro-cis,cis-muconate cycloisomerisation, encoded by WP_004454701.1.

mannitol degradation II
- D-Mannitol + NAD+ → H+ + D-Mannose + NADH in the cytosol. mannitol:NAD+ 1-oxidoreductase, encoded by WP_002512681.1.
- H+ + D-Mannose + NADH → D-Mannitol + NAD+ in the cytosol. mannitol:NAD+ 1-oxidoreductase, encoded by WP_002512681.1.

arsenic detoxification (mammals)
- arsenite [extracellular space] → arsenite [cytosol]. arsenite transport via diffusion, encoded by Bacillus_subtilis_B_1__.RAST.CDS.611 or Bacillus_subtilis_B_1__.RAST.CDS.336.
- arsenite [cytosol] → arsenite [extracellular space]. arsenite transport via diffusion, encoded by Bacillus_subtilis_B_1__.RAST.CDS.611 or Bacillus_subtilis_B_1__.RAST.CDS.336.

fructoselysine and psicoselysine degradation
- psicoselysine → fructoselysine in the cytosol. fructoselysine 3-epimerase, encoded by BN2154_RS05980.
- fructoselysine → psicoselysine in the cytosol. fructoselysine 3-epimerase, encoded by BN2154_RS05980.

L-proline biosynthesis II (from arginine)
- L-citrulline + H2O + 2 H+ → CO2 + Ammonium + Ornithine in the cytosol. L Citrulline N5 carbamoyldihydrolase, encoded by g.29550.CDS.30.
- CO2 + Ammonium + Ornithine → L-citrulline + H2O + 2 H+ in the cytosol. L Citrulline N5 carbamoyldihydrolase, encoded by g.29550.CDS.30.

Indole alkaloid biosynthesis
- 16-Methoxy-2,3-dihydro-3-hydroxytabersonine + S-Adenosyl-L-methionine → S-Adenosyl-L-homocysteine + Deacetoxyvindoline + H+ in the cytosol. S-adenosyl-L-methionine:16-methoxy-2,3-dihydro-3-hydroxytabersonine N-methyltransferase, encoded by HMPREF0015_RS03970 or WP_004637954.1.
- S-Adenosyl-L-homocysteine + Deacetoxyvindoline + H+ → 16-Methoxy-2,3-dihydro-3-hydroxytabersonine + S-Adenosyl-L-methionine in the cytosol. S-adenosyl-L-methionine:16-methoxy-2,3-dihydro-3-hydroxytabersonine N-methyltransferase, encoded by HMPREF0015_RS03970 or WP_004637954.1.

propene degradation
- Acetoacetate + Coenzyme M + NADP+ → CO2 + NADPH + 2-(2-Oxopropylthio)ethanesulfonate in the cytosol. 2-mercaptoethanesulfonate,acetoacetate:NADP+ oxidoreductase, encoded by WP_004638192.1.
- CO2 + NADPH + 2-(2-Oxopropylthio)ethanesulfonate → Acetoacetate + Coenzyme M + NADP+ in the cytosol. 2-mercaptoethanesulfonate,acetoacetate:NADP+ oxidoreductase, encoded by WP_004638192.1.

superpathway of phospholipid biosynthesis II (plants)
- N-methylethanolaminium phosphate(1-) + CTP + H+ → CDP-N-methylethanolamine + Diphosphate in the cytosol. CTP:N-methylethanolamine-phosphate cytidylyltransferase, encoded by HMPREF0015_RS08795 or WP_004639222.1.
- CDP-N-methylethanolamine + Diphosphate → N-methylethanolaminium phosphate(1-) + CTP + H+ in the cytosol. CTP:N-methylethanolamine-phosphate cytidylyltransferase, encoded by HMPREF0015_RS08795 or WP_004639222.1.

superpathway of pentose and pentitol degradation
- D-Arabinonate → 2-Dehydro-3-deoxy-D-xylonate + H2O in the cytosol. D-Arabinonate hydro-lyase, encoded by WP_003830383.1.
- 2-Dehydro-3-deoxy-D-xylonate + H2O → D-Arabinonate in the cytosol. D-Arabinonate hydro-lyase, encoded by WP_003830383.1.

poly(ribitol phosphate) wall teichoic acid biosynthesis I (B. subtilis)
- UDP-N-acetyl-D-mannosamine + Undecaprenyl diphospho N-acetyl-glucosamine → N-Acetyl-beta-D-mannosaminyl-1,4-N-acetyl-D- glucosaminyldiphosphoundecaprenol + H+ + UDP in the cytosol. beta-1,4-N-acetylmannosaminyltransferase (EC 2.4.1.187), encoded by g.2555.peg.1461.
- N-Acetyl-beta-D-mannosaminyl-1,4-N-acetyl-D- glucosaminyldiphosphoundecaprenol + H+ + UDP → UDP-N-acetyl-D-mannosamine + Undecaprenyl diphospho N-acetyl-glucosamine in the cytosol. beta-1,4-N-acetylmannosaminyltransferase (EC 2.4.1.187), encoded by g.2555.peg.1461.

thiazole biosynthesis I (facultative anaerobic bacteria)
- S-Adenosyl-L-methionine + NADPH + L-tyrosine → 5-Deoxyadenosine + H+ + Iminoglycine + L-methionine + NADP+ + p-Cresol in the cytosol. 2-iminoacetate synthase, encoded by 349741.6.1265.peg.
- 5-Deoxyadenosine + H+ + Iminoglycine + L-methionine + NADP+ + p-Cresol → S-Adenosyl-L-methionine + NADPH + L-tyrosine in the cytosol. 2-iminoacetate synthase, encoded by 349741.6.1265.peg.

Monoterpenoid biosynthesis
- Geranyl diphosphate + H2O → (3R)-Linalool + Diphosphate in the cytosol. geranyl-diphosphate diphosphate-lyase [(3R)-linalool-forming], encoded by M018_RS0107460 or WP_003438060.1.
- (3R)-Linalool + Diphosphate → Geranyl diphosphate + H2O in the cytosol. geranyl-diphosphate diphosphate-lyase [(3R)-linalool-forming], encoded by M018_RS0107460 or WP_003438060.1.

galactitol degradation
- Galactitol 1-phosphate + NAD+ → L-Tagatose 6-phosphate + NADH in the cytosol. galactitol-1-phosphate:NAD+ oxidoreductase, encoded by WP_009895529.1 or M018_RS0101035 or M018_RS0101280 or M018_RS0101275 or M018_RS0118910 or WP_009897505.1 or WP_009897454.1.
- L-Tagatose 6-phosphate + NADH → Galactitol 1-phosphate + NAD+ in the cytosol. galactitol-1-phosphate:NAD+ oxidoreductase, encoded by WP_009895529.1 or M018_RS0101035 or M018_RS0101280 or M018_RS0101275 or M018_RS0118910 or WP_009897505.1 or WP_009897454.1.

ATP biosynthesis
- ADP [cytosol] + 4 H+ [extracellular space] + phosphate [cytosol] → ATP [cytosol] + H2O [cytosol] + 3 H+ [cytosol]. ATP synthase (four protons for one ATP), encoded by (BQ2674_RS02185 and BQ2674_RS02165 and BQ2674_RS02175 and BQ2674_RS02180 and BQ2674_RS02170) or BQ2674_RS02160 or BQ2674_RS02150 or BQ2674_RS02155.
- ATP [cytosol] + H2O [cytosol] + 3 H+ [cytosol] → ADP [cytosol] + 4 H+ [extracellular space] + phosphate [cytosol]. ATP synthase (four protons for one ATP), encoded by (BQ2674_RS02185 and BQ2674_RS02165 and BQ2674_RS02175 and BQ2674_RS02180 and BQ2674_RS02170) or BQ2674_RS02160 or BQ2674_RS02150 or BQ2674_RS02155.

C4 photosynthetic carbon assimilation cycle, NADP-ME type
- Pyruvate [extracellular space] → Pyruvate [periplasm]. pyruvate diffusion extracellular to periplasm, no gene assigned.
- Pyruvate [periplasm] → Pyruvate [extracellular space]. pyruvate diffusion extracellular to periplasm, no gene assigned.

phenylmercury acetate degradation
- Mercury + NADP+ → H+ + Hg2+ + NADPH in the cytosol. Hg:NADP+ oxidoreductase, encoded by ECNC101_RS09325.
- H+ + Hg2+ + NADPH → Mercury + NADP+ in the cytosol. Hg:NADP+ oxidoreductase, encoded by ECNC101_RS09325.

glucose and glucose-1-phosphate degradation
- D-Glucose 1-phosphate + H2O → D-glucose + phosphate in the cytosol. Glucose-1-phosphatase (EC 3.1.3.10), encoded by 511145.12.peg.1038.
- D-glucose + phosphate → D-Glucose 1-phosphate + H2O in the cytosol. Glucose-1-phosphatase (EC 3.1.3.10), encoded by 511145.12.peg.1038.

bile acid 7alpha-dehydroxylation
- 7alpha,12alpha-Dihydroxy-3-oxochol-4-enoate → H2O + 12alpha-Hydroxy-3-oxochola-4,6-dienoate in the cytosol. 7alpha,12alpha-dihydroxy-3-oxochol-4-enoate hydro-lyase, encoded by WP_004639224.1.
- H2O + 12alpha-Hydroxy-3-oxochola-4,6-dienoate → 7alpha,12alpha-Dihydroxy-3-oxochol-4-enoate in the cytosol. 7alpha,12alpha-dihydroxy-3-oxochol-4-enoate hydro-lyase, encoded by WP_004639224.1.

colanic acid building blocks biosynthesis
- GDP-4-dehydro-6-deoxy-alpha-D-mannose(2-) → GDP-4-keto-6-L-deoxygalactose in the cytosol. GDP-4-keto-6-deoxy-D-mannose Epimerase, encoded by YP_003613858.1.
- GDP-4-keto-6-L-deoxygalactose → GDP-4-dehydro-6-deoxy-alpha-D-mannose(2-) in the cytosol. GDP-4-keto-6-deoxy-D-mannose Epimerase, encoded by YP_003613858.1.

L-methionine degradation II
- L-methionine → 2-Aminobut-2-enoate + Methanethiol in the cytosol. L-methionine methanethiol-lyase, encoded by ECL_01369 or YP_003611879.1.
- 2-Aminobut-2-enoate + Methanethiol → L-methionine in the cytosol. L-methionine methanethiol-lyase, encoded by ECL_01369 or YP_003611879.1.

aromatic biogenic amine degradation (bacteria)
- p-Hydroxyphenylethanolamine → (4-hydroxyphenyl)acetaldehyde + Ammonium in the cytosol. Octopamine hydro-lyase (deaminating), encoded by WP_004640897.1.
- (4-hydroxyphenyl)acetaldehyde + Ammonium → p-Hydroxyphenylethanolamine in the cytosol. Octopamine hydro-lyase (deaminating), encoded by WP_004640897.1.

2'-deoxymugineic acid phytosiderophore biosynthesis
- 3 S-Adenosyl-L-methionine → 3 5-Methylthioadenosine + 4 H+ + Nicotianamine in the cytosol. S-adenosyl-L-methionine:S-adenosyl-L-methionine 3-amino-3-carboxypropyltransferase, encoded by HMPREF0015_RS01895.
- 3 5-Methylthioadenosine + 4 H+ + Nicotianamine → 3 S-Adenosyl-L-methionine in the cytosol. S-adenosyl-L-methionine:S-adenosyl-L-methionine 3-amino-3-carboxypropyltransferase, encoded by HMPREF0015_RS01895.

Sesquiterpenoid and triterpenoid biosynthesis
- Farnesyl diphosphate → alpha-Farnesene + Diphosphate in the cytosol. (2E,6E)-farnesyl-diphosphate diphosphate-lyase(alpha-farnesene-forming), encoded by WP_004639118.1 or HMPREF0015_RS08415.
- alpha-Farnesene + Diphosphate → Farnesyl diphosphate in the cytosol. (2E,6E)-farnesyl-diphosphate diphosphate-lyase(alpha-farnesene-forming), encoded by WP_004639118.1 or HMPREF0015_RS08415.

dibenzothiophene desulfurization
- H2O + 2-(2-Hydroxyphenyl)benzenesulfinate → 2-Hydroxybiphenyl + H+ + Sulfite in the cytosol. 2-hydroxybiphenyl-2-sulfinate sulfohydrolase, encoded by BBBR_RS09510 or BBBR_RS02470.
- 2-Hydroxybiphenyl + H+ + Sulfite → H2O + 2-(2-Hydroxyphenyl)benzenesulfinate in the cytosol. 2-hydroxybiphenyl-2-sulfinate sulfohydrolase, encoded by BBBR_RS09510 or BBBR_RS02470.

acetyl-CoA fermentation to butanoate II
- 3-Hydroxybutanoyl-CoA + NADP+ → Acetoacetyl-CoA + 2 H+ + NADPH in the cytosol. (S)-3-Hydroxybutanoyl-CoA:NADP+ oxidoreductase, encoded by WP_003828685.1.
- Acetoacetyl-CoA + 2 H+ + NADPH → 3-Hydroxybutanoyl-CoA + NADP+ in the cytosol. (S)-3-Hydroxybutanoyl-CoA:NADP+ oxidoreductase, encoded by WP_003828685.1.

iron reduction and absorption
- 2 Fe2+ + H+ + NAD+ → 2 Fe3+ + NADH in the cytosol. Fe2 NAD oxidoreductase, encoded by HMPREF0015_RS05945.
- 2 Fe3+ + NADH → 2 Fe2+ + H+ + NAD+ in the cytosol. Fe2 NAD oxidoreductase, encoded by HMPREF0015_RS05945.

fluoroacetate and fluorothreonine biosynthesis
- Fluoroacetaldehyde + L-threonine → 4-Fluoro-L-threonine + Acetaldehyde in the cytosol. fluoroacetaldehyde:L-threonine aldehydetransferase, encoded by WP_004637376.1.
- 4-Fluoro-L-threonine + Acetaldehyde → Fluoroacetaldehyde + L-threonine in the cytosol. fluoroacetaldehyde:L-threonine aldehydetransferase, encoded by WP_004637376.1.

Biosynthesis of ansamycins
- Kanosamine 6-phosphate → Aminofructose 6-phosphate in the cytosol. phosphoglucose isomerase, encoded by YP_003612677.1 or YP_003614970.1.
- Aminofructose 6-phosphate → Kanosamine 6-phosphate in the cytosol. phosphoglucose isomerase, encoded by YP_003612677.1 or YP_003614970.1.

L-leucine degradation I
- 4-methyl-2-oxopentanoate + CoA + NAD+ → CO2 + Isovaleryl-CoA + NADH in the cytosol. 2-oxoisovalerate dehydrogenase (acylating; 4-methyl-2-oxopentaoate) (EC 1.2.1.25), no gene assigned.
- CO2 + Isovaleryl-CoA + NADH → 4-methyl-2-oxopentanoate + CoA + NAD+ in the cytosol. 2-oxoisovalerate dehydrogenase (acylating; 4-methyl-2-oxopentaoate) (EC 1.2.1.25), no gene assigned.

gamma-butyrobetaine degradation I
- gamma-butyrobetaine [extracellular space] → gamma-butyrobetaine [periplasm]. gamma-butyrobetaine diffusion extracellular to periplasm, no gene assigned.
- gamma-butyrobetaine [periplasm] → gamma-butyrobetaine [extracellular space]. gamma-butyrobetaine diffusion extracellular to periplasm, no gene assigned.

lactose and galactose degradation I
- H2O + Lactose 6-phosphate → 6-Phospho-D-galactose + D-glucose in the cytosol. 6-phospho-beta-galactosidase (EC 3.2.1.85), no gene assigned.
- 6-Phospho-D-galactose + D-glucose → H2O + Lactose 6-phosphate in the cytosol. 6-phospho-beta-galactosidase (EC 3.2.1.85), no gene assigned.

methylglyoxal degradation VI
- H+ + (R)-lactaldehyde + NADH → (R)-propane-1,2-diol + NAD+ in the cytosol. lacaldehyde reductase (R-propane-1,2-diol forming), encoded by g.29550.CDS.2287.
- (R)-propane-1,2-diol + NAD+ → H+ + (R)-lactaldehyde + NADH in the cytosol. lacaldehyde reductase (R-propane-1,2-diol forming), encoded by g.29550.CDS.2287.

lactose degradation II
- 3-Ketolactose + H2O → 3-Keto-beta-D-galactose + beta D-glucose in the cytosol. 3-Ketolactose galactohydrolase, encoded by BBBR_RS08450 or BBBR_RS02315 or WP_003828306.1 or WP_003828493.1 or WP_003830017.1 or BBBR_RS01870 or WP_032738099.1 or BBBR_RS07885 or BBBR_RS00050.
- 3-Keto-beta-D-galactose + beta D-glucose → 3-Ketolactose + H2O in the cytosol. 3-Ketolactose galactohydrolase, encoded by BBBR_RS08450 or BBBR_RS02315 or WP_003828306.1 or WP_003828493.1 or WP_003830017.1 or BBBR_RS01870 or WP_032738099.1 or BBBR_RS07885 or BBBR_RS00050.

rutin degradation
- O2 + Quercetin → 2-Protocatechoylphloroglucinolcarboxylate + carbon monoxide in the cytosol. quercetin:oxygen 2,3-oxidoreductase (decyclizing), encoded by WP_004641465.1 or WP_004637467.1.
- 2-Protocatechoylphloroglucinolcarboxylate + carbon monoxide → O2 + Quercetin in the cytosol. quercetin:oxygen 2,3-oxidoreductase (decyclizing), encoded by WP_004641465.1 or WP_004637467.1.

homospermidine biosynthesis
- Putrescine + Spermidine → trimethylenediaminium + Homospermidine in the cytosol. Spermidine:putrescine 4-aminobutyltransferase, encoded by WP_004641379.1.
- trimethylenediaminium + Homospermidine → Putrescine + Spermidine in the cytosol. Spermidine:putrescine 4-aminobutyltransferase, encoded by WP_004641379.1.

acetoin degradation
- (R)-Acetoin + CoA + NAD+ → Acetaldehyde + Acetyl-CoA + H+ + NADH in the cytosol. acetoin dehydrogenase complex (EC 2.3.1.190), encoded by DJ41_RS18945 and DJ41_RS18950 and DJ41_RS18940 and DJ41_RS18955.
- Acetaldehyde + Acetyl-CoA + H+ + NADH → (R)-Acetoin + CoA + NAD+ in the cytosol. acetoin dehydrogenase complex (EC 2.3.1.190), encoded by DJ41_RS18945 and DJ41_RS18950 and DJ41_RS18940 and DJ41_RS18955.

pyruvate fermentation to hexanol (engineered)
- H+ + trans-Hex-2-enoyl-CoA + NADH → Hexanoyl-CoA (n-C6:0CoA) + NAD+ in the cytosol. acyl-CoA dehydrogenase (hexanoyl-CoA) (EC 1.3.8.1), encoded by DJ41_RS17885 or DJ41_RS12395 or DJ41_RS15875 or DJ41_RS15270 or DJ41_RS12190 or DJ41_RS09240.
- Hexanoyl-CoA (n-C6:0CoA) + NAD+ → H+ + trans-Hex-2-enoyl-CoA + NADH in the cytosol. acyl-CoA dehydrogenase (hexanoyl-CoA) (EC 1.3.8.1), encoded by DJ41_RS17885 or DJ41_RS12395 or DJ41_RS15875 or DJ41_RS15270 or DJ41_RS12190 or DJ41_RS09240.

vicianin bioactivation
- Benzaldehyde cyanohydrin + Vicianose → H2O + (R)-Vicianin in the cytosol. Vicianin hydrolase, encoded by M018_RS0103665 or WP_004454201.1 or M018_RS0117210 or M018_RS0102250.
- H2O + (R)-Vicianin → Benzaldehyde cyanohydrin + Vicianose in the cytosol. Vicianin hydrolase, encoded by M018_RS0103665 or WP_004454201.1 or M018_RS0117210 or M018_RS0102250.

cinnamate esters biosynthesis
- trans-Cinnamate + UDPglucose → trans-Cinnamoyl beta-D-glucoside + UDP in the cytosol. UDPglucose:trans-cinnamate beta-D-glucosyltransferase, encoded by WP_004186366.1.
- trans-Cinnamoyl beta-D-glucoside + UDP → trans-Cinnamate + UDPglucose in the cytosol. UDPglucose:trans-cinnamate beta-D-glucosyltransferase, encoded by WP_004186366.1.

sorbitol biosynthesis II
- D-Fructose + D-glucose → Gluconolactone + D-glucitol in the cytosol. D-Glucose:D-fructose oxidoreductase, encoded by TIIST44_RS06515 or TIIST44_RS06520.
- Gluconolactone + D-glucitol → D-Fructose + D-glucose in the cytosol. D-Glucose:D-fructose oxidoreductase, encoded by TIIST44_RS06515 or TIIST44_RS06520.

superpathway of (Kdo)2-lipid A biosynthesis
- D-ribulose 5-phosphate(2-) → D-Arabinose 5-phosphate in the cytosol. arabinose-5-phosphate isomerase (EC 5.3.1.13), encoded by g.2555.peg.724.
- D-Arabinose 5-phosphate → D-ribulose 5-phosphate(2-) in the cytosol. arabinose-5-phosphate isomerase (EC 5.3.1.13), encoded by g.2555.peg.724.

succinoglycan biosynthesis
- Undecaprenyl phosphate + UDP-D-galactose(2-) → alpha-D-Galactosyl-diphosphoundecaprenol + UMP in the cytosol. UDP galactose:undecaprenyl-phosphate galactose phosphotransferase, encoded by BBBR_RS01905.
- alpha-D-Galactosyl-diphosphoundecaprenol + UMP → Undecaprenyl phosphate + UDP-D-galactose(2-) in the cytosol. UDP galactose:undecaprenyl-phosphate galactose phosphotransferase, encoded by BBBR_RS01905.

fructan biosynthesis
- 2 Sucrose → 1F-beta-D-Fructosylsucrose + D-glucose in the cytosol. Sucrose:sucrose 1F-beta-D-fructosyltransferase, encoded by HMPREF0015_RS00575 or WP_004637195.1.
- 1F-beta-D-Fructosylsucrose + D-glucose → 2 Sucrose in the cytosol. Sucrose:sucrose 1F-beta-D-fructosyltransferase, encoded by HMPREF0015_RS00575 or WP_004637195.1.

type IV lipoteichoic acid biosynthesis (S. pneumoniae)
- Choline [extracellular space] → Choline [periplasm]. Choline diffusion extracellular to periplasm, no gene assigned.
- Choline [periplasm] → Choline [extracellular space]. Choline diffusion extracellular to periplasm, no gene assigned.

formaldehyde oxidation II (glutathione-dependent)
- S-(hydroxymethyl)glutathione(1-) + NADP+ → S-formylglutathionate(1-) + H+ + NADPH in the cytosol. S-(hydroxymethyl)glutathione:NADP+ oxidoreductase (EC 1.1.1.284), encoded by HMPREF0015_RS08735.
- S-formylglutathionate(1-) + H+ + NADPH → S-(hydroxymethyl)glutathione(1-) + NADP+ in the cytosol. S-(hydroxymethyl)glutathione:NADP+ oxidoreductase (EC 1.1.1.284), encoded by HMPREF0015_RS08735.

long-chain fatty acid activation
- ATP + CoA + tetradecanoate (n-C14:0) → AMP + Diphosphate + Tetradecanoyl-CoA (n-C14:0CoA) in the cytosol. fatty-acid--CoA ligase (tetradecanoate), encoded by g.2555.peg.1802 or g.2555.peg.1860.
- AMP + Diphosphate + Tetradecanoyl-CoA (n-C14:0CoA) → ATP + CoA + tetradecanoate (n-C14:0) in the cytosol. fatty-acid--CoA ligase (tetradecanoate), encoded by g.2555.peg.1802 or g.2555.peg.1860.

linear furanocoumarin biosynthesis
- S-Adenosyl-L-methionine + Bergaptol → S-Adenosyl-L-homocysteine + Bergapten + H+ in the cytosol. S-Adenosyl-L-methionine:bergaptol O-methyltransferase, encoded by WP_002286175.1.
- S-Adenosyl-L-homocysteine + Bergapten + H+ → S-Adenosyl-L-methionine + Bergaptol in the cytosol. S-Adenosyl-L-methionine:bergaptol O-methyltransferase, encoded by WP_002286175.1.

glycerol degradation I
- Glycerol [cytosol] → Glycerol [extracellular space]. Glycerol Transport via Channel, encoded by Bacillus_subtilis_B_1__.RAST.CDS.1588.
- Glycerol [extracellular space] → Glycerol [cytosol]. Glycerol Transport via Channel, encoded by Bacillus_subtilis_B_1__.RAST.CDS.1588.

D-arabinose degradation I
- D-Xylulose 1-phosphate → Dihydroxyacetone phosphate + glycolaldehyde in the cytosol. D-Fructose 1-Phosphate D-Glyceraldehyde-3-Phosphate-Lyase (EC 4.1.2.19), no gene assigned.
- Dihydroxyacetone phosphate + glycolaldehyde → D-Xylulose 1-phosphate in the cytosol. D-Fructose 1-Phosphate D-Glyceraldehyde-3-Phosphate-Lyase (EC 4.1.2.19), no gene assigned.

superpathway of purines degradation in plants
- Guanosine + H2O + H+ → Ammonium + xanthosine in the cytosol. Guanosine Aminohydrolase (EC 3.5.4.15), encoded by g.2555.peg.2036.
- Ammonium + xanthosine → Guanosine + H2O + H+ in the cytosol. Guanosine Aminohydrolase (EC 3.5.4.15), encoded by g.2555.peg.2036.

gamma-coniciene and coniine biosynthesis
- gamma-Coniceine + NADPH → Coniine + NADP+ in the cytosol. Gamma-Coniceine reductase, encoded by WP_002514082.1.
- Coniine + NADP+ → gamma-Coniceine + NADPH in the cytosol. Gamma-Coniceine reductase, encoded by WP_002514082.1.

thiocyanate degradation II
- H2O + 2 H+ + thiocyanate → Carbonyl sulfide + Ammonium in the cytosol. thiocyanate aminohydrolase, encoded by WP_004639577.1.
- Carbonyl sulfide + Ammonium → H2O + 2 H+ + thiocyanate in the cytosol. thiocyanate aminohydrolase, encoded by WP_004639577.1.

2-O-alpha-mannosyl-D-glycerate degradation
- H2O + 2(alpha-D-Mannosyl-6-phosphate)-D-glycerate → D-glycerate + D-Mannose 6-phosphate in the cytosol. 2-O-alpha-mannosyl-6-phosphate-D-glycerate hydrolase, encoded by WP_000648973.1.
- D-glycerate + D-Mannose 6-phosphate → H2O + 2(alpha-D-Mannosyl-6-phosphate)-D-glycerate in the cytosol. 2-O-alpha-mannosyl-6-phosphate-D-glycerate hydrolase, encoded by WP_000648973.1.

L-carnitine degradation II
- L-Carnitine + NAD+ → 3-Dehydrocarnitine + H+ + NADH in the cytosol. Carnitine:NAD+ 3-oxidoreductase, encoded by DW52_RS0130855.
- 3-Dehydrocarnitine + H+ + NADH → L-Carnitine + NAD+ in the cytosol. Carnitine:NAD+ 3-oxidoreductase, encoded by DW52_RS0130855.

Bisphenol degradation
- 2,4-Dihydroxyacetophenone + O2 → 4-hydroxybenzoate + Formate + 2 H+ in the cytosol. 2,4-dihydroxyacetophenone oxidoreductase (C-C-bond-cleaving), encoded by DW52_RS0123555 or WP_047697375.1.
- 4-hydroxybenzoate + Formate + 2 H+ → 2,4-Dihydroxyacetophenone + O2 in the cytosol. 2,4-dihydroxyacetophenone oxidoreductase (C-C-bond-cleaving), encoded by DW52_RS0123555 or WP_047697375.1.

pentose phosphate pathway (oxidative branch) I
- D-Glucose 6-phosphate + NADP+ → 6-phospho-D-glucono-1,5-lactone + H+ + NADPH in the cytosol. Glucose 6-Phosphate Dehydrogenase (EC 1.1.1.363, 1.1.1.49), encoded by 85962.8.peg.1150.
- 6-phospho-D-glucono-1,5-lactone + H+ + NADPH → D-Glucose 6-phosphate + NADP+ in the cytosol. Glucose 6-Phosphate Dehydrogenase (EC 1.1.1.363, 1.1.1.49), encoded by 85962.8.peg.1150.

beta-pyrazole-1-ylalanine biosynthesis
- O-Acetyl-L-serine + Pyrazole → Acetate + beta-Pyrazol-1-ylalanine + H+ in the cytosol. O3-acetyl-L-serine:pyrazole 1-(2-amino-2-carboxyethyl)transferase, encoded by WP_004639225.1.
- Acetate + beta-Pyrazol-1-ylalanine + H+ → O-Acetyl-L-serine + Pyrazole in the cytosol. O3-acetyl-L-serine:pyrazole 1-(2-amino-2-carboxyethyl)transferase, encoded by WP_004639225.1.